Lactobacillus_SEED_model (zimmmermann-kogadeeva-group/GEMsembler): Amino sugar and nucleotide sugar metabolism
Organism: Lactiplantibacillus plantarum WCFS1
16 reactions and 21 genes.
The model file names no subsystems; reactions are grouped by the subsystem or pathway that their identifiers have in BiGG, VMH, KEGG or MetaCyc, so a group may be only a fragment of its pathway.

reaction | equation | compartment | EC | gene rule | PMID
N Acetylneuraminate pyruvate lyase N acetyl D mannosamine forming | Neu5Ac <=> Pyruvate + N-Acetyl-D-mannosamine | cytosol_0 | 2.7.1.59, 4.1.3.3, 4.2.1.66 | lp_3568 or lp_3568 | -
ATP:N-acyl-D-mannosamine 6-phosphotransferase | ATP + N-Acetyl-D-mannosamine <=> ADP + H+ + N-Acetylmannosamine 6-phosphate | cytosol_0 | 2.7.1.60 | lp_3567 or lp_3630 or lp_0441 or lp_2965 | -
N-Acetyl-D-glucosamine 6-phosphate 2-epimerase | N-Acetyl-D-glucosamine 6-phosphate <=> N-Acetylmannosamine 6-phosphate | cytosol_0 | 5.1.3.9 | lp_3571 | -
ATP:L-arabinose 1-phosphotransferase | ATP + L-Arabinose <=> ADP + H+ + beta-L-Arabinose 1-phosphate | cytosol_0 | 2.7.1.46 | lp_3595 | -
CDP-3,6-dideoxy-D-glucose 2-epimerase | CDPparatose <=> CDPtyvelose | cytosol_0 | 5.1.3.10 | lp_1173 | -
N-Acetyl-D-glucosamine-6-phosphate amidohydrolase | H2O + N-Acetyl-D-glucosamine 6-phosphate <=> Acetate + D-Glucosamine phosphate | cytosol_0 | 3.5.1.25 | lp_0562 | -
D glucosamine 6 phosphate aminohydrolase ketol isomerizing | H2O + D-Glucosamine phosphate => NH3 + D-fructose-6-phosphate | cytosol_0 | 3.5.99.6 | lp_0226 | -
D-Glucosamine 1-phosphate 1,6-phosphomutase | D-Glucosamine1-phosphate <=> D-Glucosamine phosphate | cytosol_0 | 5.4.2.10 | lp_0820 | -
UDP-N-acetylmuramate:NADP+ oxidoreductase | NADP + UDP-MurNAc <=> NADPH + H+ + UDP-N-acetylglucosamine enolpyruvate | cytosol_0 | 1.1.1.158, 1.3.1.98 | lp_0814 | -
Phosphoenolpyruvate UDP N acetyl D glucosamine 1 carboxyvinyl transferase | UDP-N-acetylglucosamine + Phosphoenolpyruvate <=> Phosphate + UDP-N-acetylglucosamine enolpyruvate | cytosol_0 | 2.5.1.7 | lp_0510 or lp_2361 | -
chitobiose N acetylglucosaminohydrolase | H2O + Chitobiose => 2 N-Acetyl-D-glucosamine | cytosol_0 | 3.2.1.52 | lp_3389 | -
Acetyl-CoA:D-glucosamine-1-phosphate N-acetyltransferase | Acetyl-CoA + D-Glucosamine1-phosphate => CoA + H+ + N-Acetyl-D-glucosamine1-phosphate | cytosol_0 | 2.3.1.157 | lp_0467 and lp_0467 | -
UTP:N-acetyl-alpha-D-glucosamine-1-phosphate uridylyltransferase | UTP + N-Acetyl-D-glucosamine1-phosphate <=> PPi + UDP-N-acetylglucosamine | cytosol_0 | 2.7.7.23 | (lp_0467 and lp_0467) or lp_0021 | -
UDP-N-acetyl-D-glucosamine 2-epimerase | H2O + UDP-N-acetylglucosamine => UDP + N-Acetyl-D-mannosamine | cytosol_0 | 3.2.1.183, 5.1.3.14 | lp_1173 | -
UDP-N-acetyl-D-glucosamine 4-epimerase | UDP-N-acetylglucosamine <=> UDP-N-acetyl-D-galactosamine | cytosol_0 | 5.1.3.2, 5.1.3.7 | lp_3481 or lp_1200 or lp_2105 or lp_0709 | -
UDP-N-acetyl-D-glucosamine 2-epimerase | UDP-N-acetylglucosamine <=> UDP-N-acetyl-D-mannosamine | cytosol_0 | 5.1.3.14 | lp_1173 | -

Genes: lp_3568, lp_3595, lp_1173, lp_3481, lp_1200, lp_2105, lp_0709, lp_0562, lp_3567, lp_3630, lp_0441, lp_2965, lp_0226, lp_3571, lp_0814, lp_0510, lp_2361, lp_3389, lp_0467, lp_0820, lp_0021